Vitamin B2 metabolism in Lactobacillus paracasei UCD174
Subsystem of AGORA2 Lactobacillus paracasei UCD174, a genome-scale metabolic model of Lactobacillus paracasei UCD174, version 2.01. It holds 5 reactions and 10 genes.
Reactions are grouped by the subsystem they have in other AGORA2 strains.

- 4 Fe2+ + 4 proton + O2 => 4 Fe3+ + 2 Water in the cytoplasm. Ferroxidase (EC 1.16.3.1), encoded by LCAUCD174_RS00190 or LCAUCD174_RS13375. MetaNetX MNXR2250.
- ATP + GTP => AMP + Guanosine 3-diphosphate 5-triphosphate + proton in the cytoplasm. GTP diphosphokinase (EC 2.7.6.5), encoded by LCAUCD174_RS06675 or LCAUCD174_RS09920 or WP_003564145.1 or WP_003565701.1. MetaNetX MNXR69192.
- ATP + Riboflavin => ADP + FMN + proton in the cytoplasm. Riboflavin Kinase (EC 2.7.1.26), encoded by 1051659.3.1714_19_17.peg. KEGG R00549; MetaNetX MNXR103429.
- ATP + FMN + proton => Flavin adenine dinucleotide oxidized + Diphosphate in the cytoplasm. FMN Adenylyltransferase (EC 2.7.7.2), encoded by 1051659.3.1714_19_17.peg. Rhea 17240; KEGG R00161; MetaNetX MNXR95501.
- FMN + proton + Nicotinamide adenine dinucleotide - reduced => Reduced FMN + Nicotinamide adenine dinucleotide in the cytoplasm. FMN reductase (EC 1.5.1.29), encoded by WP_003593246.1 or WP_003594240.1 or WP_003593248.1. MetaNetX MNXR69003.

Genes: LCAUCD174_RS00190, LCAUCD174_RS13375, 1051659.3.1714_19_17.peg, WP_003593246.1, WP_003594240.1, WP_003593248.1, LCAUCD174_RS06675, LCAUCD174_RS09920, WP_003564145.1, WP_003565701.1